Xylene degradation - Bacillus cereus FRI-35
KEGG pathway bcer00622
Organism: Bacillus cereus FRI-35 (Prokaryotes > Bacteria > Bacilli > Bacillus)
Projected from a reference pathway through KEGG orthologs, so not all of it need apply to this organism.
Class: Metabolism > Xenobiotics biodegradation and metabolism

Reactions:
* 2-Hydroxy-2,4-pentadienoate => 4-Hydroxy-2-oxopentanoate. 2-Hydroxy-2,4-pentadienoate + H2O <=> 4-Hydroxy-2-oxopentanoate (R02601, EC 4.2.1.80). Catalysed by 2-keto-4-pentenoate hydratase: BCK_24230.
* 4-Hydroxy-2-oxopentanoate => Pyruvate + Acetaldehyde. Acetaldehyde + Pyruvate <=> 4-Hydroxy-2-oxopentanoate (R00750, EC 4.1.3.39). Catalysed by 4-hydroxy 2-oxovalerate aldolase: BCK_24220.
* Acetaldehyde <=> Acetyl-CoA. Acetaldehyde + CoA + NAD+ <=> Acetyl-CoA + NADH + H+ (R00228, EC 1.2.1.10). Catalysed by acetaldehyde dehydrogenase: BCK_24225.
* 4-Methylcatechol => 2-Hydroxy-5-methyl-cis,cis-muconic semialdehyde. 4-Methylcatechol + Oxygen <=> 2-Hydroxy-5-methyl-cis,cis-muconic semialdehyde (R05295, EC 1.13.11.2). Catalysed by catechol 2,3-dioxygenase: BCK_13400, BCK_17615.
* 2-Hydroxy-5-methyl-cis,cis-muconic semialdehyde => 2-Hydroxy-5-methyl-cis,cis-muconate. 2-Hydroxy-5-methyl-cis,cis-muconic semialdehyde + NAD+ + H2O <=> 2-Hydroxy-5-methyl-cis,cis-muconate + NADH + H+ (R05353, EC 1.2.1.85). Catalysed by aminomuconate-semialdehyde/2-hydroxymuconate-6-semialdehyde dehydrogenase: BCK_24235.
* 2-Hydroxy-5-methyl-cis,cis-muconate <=> 2-Oxo-5-methyl-cis-muconate (R05389, EC 5.3.2.6). Catalysed by 4-oxalocrotonate tautomerase: BCK_08465, BCK_24210.
* 2-Oxo-5-methyl-cis-muconate => 2-Hydroxy-cis-hex-2,4-dienoate. 2-Oxo-5-methyl-cis-muconate <=> 2-Hydroxy-cis-hex-2,4-dienoate + CO2 (R05374, EC 4.1.1.77). Catalysed by 2-oxo-3-hexenedioate decarboxylase: BCK_24215.
* 2,3-Dihydroxytoluene => 2-Hydroxy-6-keto-2,4-heptadienoate. 2,3-Dihydroxytoluene + Oxygen <=> 2-Hydroxy-6-keto-2,4-heptadienoate (R04089, EC 1.13.11.2). Catalysed by catechol 2,3-dioxygenase: BCK_13400, BCK_17615.

Modules complete in this genome:
* Catechol meta-cleavage, catechol => acetyl-CoA / 4-methylcatechol => propanoyl-CoA (M00569)
